# Cardiolipin Biosynthesis CL(13:0/i-13:0/i-14:0/22:0) (SMP0197249)

Organism: Homo sapiens
Category: Metabolite Pathway / Metabolic

## Summary
Cardiolipin (CL) is an important component of the inner mitochondrial membrane where it constitutes about 20% of the total lipid composition. It is essential for the optimal function of numerous enzymes that are involved in mitochondrial energy metabolism (Wikipedia). Cardiolipin biosynthesis occurs mainly in the mitochondria, but there also exists an alternative synthesis route for CDP-diacylglycerol that takes place in the endoplasmic reticulum. This second route may supplement this pathway. All membrane-localized enzymes are coloured dark green in the image. First, dihydroxyacetone phosphate (or glycerone phosphate) from glycolysis is used by the cytosolic enzyme glycerol-3-phosphate dehydrogenase [NAD(+)] to synthesize sn-glycerol 3-phosphate. Second, the mitochondrial outer membrane enzyme glycerol-3-phosphate acyltransferase esterifies an acyl-group to the sn-1 position of sn-glycerol 3-phosphate to form 1-acyl-sn-glycerol 3-phosphate (lysophosphatidic acid or LPA). Third, the enzyme 1-acyl-sn-glycerol-3-phosphate acyltransferase converts LPA into phosphatidic acid (PA or 1,2-diacyl-sn-glycerol 3-phosphate) by esterifying an acyl-group to the sn-2 position of the glycerol backbone. PA is then transferred to the inner mitochondrial membrane to continue cardiolipin synthesis. Fourth, magnesium-dependent phosphatidate cytidylyltransferase catalyzes the conversion of PA into CDP-diacylglycerol. Fifth, CDP-diacylglycerol--glycerol-3-phosphate 3-phosphatidyltransferase synthesizes phosphatidylglycerophosphate (PGP). Sixth, phosphatidylglycerophosphatase and protein-tyrosine phosphatase dephosphorylates PGP to form phosphatidylglycerol (PG). Last, cardiolipin synthase catalyzes the synthesis of cardiolipin by transferring a phosphatidyl group from a second CDP-diacylglycerol to PG. It requires a divalent metal cation cofactor.

## Proteins
Glycerol-3-phosphate dehydrogenase [NAD(+)], cytoplasmic (GPD1, P21695); 1-Acyl-sn-glycerol-3-phosphate acyltransferase epsilon (AGPAT5, Q9NUQ2); Phosphatidate cytidylyltransferase 2 (CDS2, O95674); CDP-diacylglycerol--glycerol-3-phosphate 3-phosphatidyltransferase, mitochondrial (PGS1, Q32NB8); Phosphatidylglycerophosphatase and protein-tyrosine phosphatase 1 (PTPMT1, Q8WUK0); Cardiolipin synthase (CRLS1, Q9UJA2); Glycerol-3-phosphate acyltransferase

## Genes in the diagram
GPAM

## Metabolites
Coenzyme A; Cytidine monophosphate; Cytidine triphosphate; Dihydroxyacetone phosphate; Glycerol 3-phosphate; Hydrogen Ion; Isotridecanoyl-CoA; NAD; NADH; PG(16:0/16:0); Phosphate; Pyrophosphate; Tridecanoyl-CoA; Water

## Reactions among these elements
1. Dihydroxyacetone phosphate + NADH => Glycerol 3-phosphate + NAD; catalyst: Glycerol-3-phosphate dehydrogenase [NAD(+)], cytoplasmic (GPD1)

## References
PMID 16678169, PMID 21173190, PMID 22409430, PMID 16460752, PMID 24549054, PMID 7772607, PMID 14702039, PMID 17974005